Cardiolipin Biosynthesis CL(18:2(9Z,12Z)/18:1(9Z)/18:2(9Z,12Z)/18:0) (SMP0657364)

Organism: Rattus norvegicus
Category: Metabolite Pathway / Metabolic
Propagated by homology from SMP0217463

Description
Cardiolipin (CL) is an important component of the inner mitochondrial membrane where it constitutes about 20% of the total lipid composition. It is essential for the optimal function of numerous enzymes that are involved in mitochondrial energy metabolism (Wikipedia). Cardiolipin biosynthesis occurs mainly in the mitochondria, but there also exists an alternative synthesis route for CDP-diacylglycerol that takes place in the endoplasmic reticulum. This second route may supplement this pathway. All membrane-localized enzymes are coloured dark green in the image. First, dihydroxyacetone phosphate (or glycerone phosphate) from glycolysis is used by the cytosolic enzyme glycerol-3-phosphate dehydrogenase [NAD(+)] to synthesize sn-glycerol 3-phosphate. Second, the mitochondrial outer membrane enzyme glycerol-3-phosphate acyltransferase esterifies an acyl-group to the sn-1 position of sn-glycerol 3-phosphate to form 1-acyl-sn-glycerol 3-phosphate (lysophosphatidic acid or LPA). Third, the enzyme 1-acyl-sn-glycerol-3-phosphate acyltransferase converts LPA into phosphatidic acid (PA or 1,2-diacyl-sn-glycerol 3-phosphate) by esterifying an acyl-group to the sn-2 position of the glycerol backbone. PA is then transferred to the inner mitochondrial membrane to continue cardiolipin synthesis. Fourth, magnesium-dependent phosphatidate cytidylyltransferase catalyzes the conversion of PA into CDP-diacylglycerol. Fifth, CDP-diacylglycerol--glycerol-3-phosphate 3-phosphatidyltransferase synthesizes phosphatidylglycerophosphate (PGP). Sixth, phosphatidylglycerophosphatase and protein-tyrosine phosphatase dephosphorylates PGP to form phosphatidylglycerol (PG). Last, cardiolipin synthase catalyzes the synthesis of cardiolipin by transferring a phosphatidyl group from a second CDP-diacylglycerol to PG. It requires a divalent metal cation cofactor.

References
PMID 15057822, PMID 22673903, PMID 15489334, PMID 15632090